Steroid biosynthesis in Saccharomyces cerevisiae S288C
Subsystem of Model Exported from COBRA Toolbox (hongzhonglu/yeast_GEM_multi_omics_analysis), a genome-scale metabolic model of Saccharomyces cerevisiae S288C. It holds 22 reactions and 17 genes.

- oleoyl-CoA + ergosterol -> CoA + ergosteryl oleate in the cytoplasm. acyl-CoA:sterol acyltransferase (oleoyl-CoA:ergosterol), ER membrane, encoded by ARE1 or ARE2. rxnDirection curated (PR #227)
- ergosta-5,7,22,24(28)-tetraen-3beta-ol + H+ + NADPH -> ergosterol + NADP(+) in the cytoplasm. C-s24 sterol reductase, encoded by ERG4.
- (S)-2,3-epoxysqualene -> lanosterol in the cytoplasm. lanosterol synthase, encoded by ERG7.
- 2 H+ + lanosterol + 3 NADPH + 3 oxygen -> 4,4-dimethyl-5alpha-cholesta-8,14,24-trien-3beta-ol + formate + 4 H2O + 3 NADP(+) in the cytoplasm. cytochrome P450 lanosterol 14-alpha-demethylase (NADP), encoded by ERG11 and NCP1.
- 4,4-dimethyl-5alpha-cholesta-8,14,24-trien-3beta-ol + H+ + NADPH -> 14-demethyllanosterol + NADP(+) in the cytoplasm. C-14 sterol reductase, encoded by ERG24.
- 14-demethyllanosterol + 5 H+ + 3 oxygen + 6 Ferrocytochrome b5 -> 4beta-methylzymosterol-4alpha-carboxylic acid + 4 H2O + 6 Ferricytochrome b5 in the cytoplasm. C-4 sterol methyl oxidase (4,4-dimethylzymosterol), encoded by ERG25. model.S(601,217) curated (PR #222)
- 4beta-methylzymosterol-4alpha-carboxylic acid + NAD -> 3-dehydro-4-methylzymosterol + CO2 + NADH in the cytoplasm. C-3 sterol dehydrogenase (4-methylzymosterol), encoded by ERG26. model.S(601,211) curated (PR #222)
- 3-dehydro-4-methylzymosterol + H+ + NADPH -> 4alpha-methylzymosterol + NADP(+) in the cytoplasm. C-3 sterol keto reductase (4-methylzymosterol), encoded by ERG27.
- 4alpha-methylzymosterol + H+ + NADPH + oxygen -> H2O + NADP(+) + zymosterol intermediate 1a in the cytoplasm. C-4 methyl sterol oxidase, encoded by ERG25.
- NADP(+) + zymosterol intermediate 1c -> CO2 + NADPH + zymosterol intermediate 2 in the cytoplasm. C-3 sterol dehydrogenase, encoded by ERG26. model.S(601,210) curated (PR #222)
- H+ + NADPH + zymosterol intermediate 2 -> NADP(+) + zymosterol in the cytoplasm. C-3 sterol keto reductase (zymosterol), encoded by ERG27.
- S-adenosyl-L-methionine + zymosterol -> fecosterol + H+ + S-adenosyl-L-homocysteine in the cytoplasm. S-adenosyl-methionine delta-24-sterol-c-methyltransferase, encoded by ERG6.
- fecosterol -> episterol in the cytoplasm. C-8 sterol isomerase, encoded by ERG2.
- episterol + H+ + NADPH + oxygen -> ergosta-5,7,24(28)-trien-3beta-ol + 2 H2O + NADP(+) in the cytoplasm. C-5 sterol desaturase, encoded by ERG3.
- oxygen + S-adenosyl-L-methionine + zymosterol -> ergosta-5,7,22,24(28)-tetraen-3beta-ol + H+ + 2 H2O + S-adenosyl-L-homocysteine in the cytoplasm. cholestenol delta-isomerase, lumped reaction, no gene assigned.
- H+ + NADPH + oxygen + zymosterol intermediate 1a -> 2 H2O + NADP(+) + zymosterol intermediate 1b in the cytoplasm. C-4 methyl sterol oxidase, encoded by ERG25.
- NADPH + oxygen + zymosterol intermediate 1b -> H2O + NADP(+) + zymosterol intermediate 1c in the cytoplasm. C-4 methyl sterol oxidase, encoded by ERG25. model.S(601,216) curated (PR #222)
- H+ + NADH + oxygen + squalene -> (S)-2,3-epoxysqualene + H2O + NAD in the cytoplasm. squalene epoxidase (NAD), encoded by ERG1.
- H+ + NADPH + oxygen + squalene -> (S)-2,3-epoxysqualene + H2O + NADP(+) in the cytoplasm. squalene epoxidase (NADP), encoded by ERG1.
- 2 farnesyl diphosphate + H+ + NADPH -> 2 diphosphate + NADP(+) + squalene in the cytoplasm. squalene synthase, encoded by ERG9.
- ergosteryl palmitoleate + H2O -> ergosterol + H+ + palmitoleate in the cytoplasm. ergosteryl ester hydrolase (16:1), lipid particle, encoded by TGL1 or YEH1.
- H2O + ergosteryl oleate -> ergosterol + H+ + oleate in the cytoplasm. ergosteryl ester hydrolase (18:1), lipid particle, encoded by TGL1 or YEH1.

Genes: ARE1, ARE2, ERG24, ERG26, ERG27, ERG25, ERG3, ERG2, ERG4, ERG11, NCP1, ERG7, ERG6, ERG1, ERG9, TGL1, YEH1